Kavšček2015 - Genome-scale metabolic model of Yarrowia lipolytica (iMK735) (27410/group-assingment-team-10): Tyrosine  Tryptophan  and Phenylalanine Metabolism
Organism: Yarrowia lipolytica CLIB122
55 reactions and 37 genes.

reaction | equation | compartment | EC | gene rule | PMID
ALDD19x: aldehyde dehydrogenase phenylacetaldehyde NAD | H2O + NAD+ + Phenylacetaldehyde => 2 H + Nicotinamide adenine dinucleotide reduced + Phenylacetic acid | cytosol | 1.2.1.39 | YALI0D07942g or YALI0F04444g | -
ALDD20xm: aldehyde dehydrogenase indole 3 acetaldehyde NAD mitochondrial | H2O + Indole 3 acetaldehyde + NAD+ => 2 H + Indole 3 acetate + Nicotinamide adenine dinucleotide reduced | mitochondria | 1.2.1.3 | YALI0C03025g | -
ALDD20ym: aldehyde dehydrogenase indole 3 acetaldehyde NADP mitochondrial | H2O + Indole 3 acetaldehyde + NADP+ => 2 H + Indole 3 acetate + Nicotinamide adenine dinucleotide phosphate reduced | mitochondria | 1.2.1.3 | YALI0B01298g and YALI0C03025g and YALI0E00264g and YALI0F23793g | -
ALDD2xm: aldehyde dehydrogenase acetylaldehyde NAD mitochondrial | Acetaldehyde + H2O + NAD+ => Acetate + 2 H + Nicotinamide adenine dinucleotide reduced | mitochondria | 1.2.1.3 | YALI0C03025g | -
ALDD2y: aldehyde dehydrogenase acetaldehyde NADP | Acetaldehyde + H2O + NAD+ => Acetate + 2 H + Nicotinamide adenine dinucleotide reduced | cytosol | 1.2.1.3 | YALI0C03025g | -
ALDD2ym: aldehyde dehydrogenase acetylaldehyde NADP mitochondrial | Acetaldehyde + H2O + NADP+ => Acetate + 2 H + Nicotinamide adenine dinucleotide phosphate reduced | mitochondria | 1.2.1.3 | YALI0C03025g | -
AMID2: amidase | H2O + 2 Phenylacetamide => Ammonium + Phenylacetic acid | cytosol | 3.5.1.4 | YALI0E11847g | -
AMID3: amidase | H2O + Indole 3 acetamide => Indole 3 acetate + Ammonium | cytosol | 3.5.1.4 | YALI0E11847g | -
CAT: catalase | 2 Hydrogen peroxide => 2 H2O + O2 | cytosol | 1.11.1.6 | YALI0E34265g and YALI0E34749g and YALI0F30987g | -
CATp: catalase A peroxisomal | 2 Hydrogen peroxide => 2 H2O + O2 | peroxisome | 1.11.1.6 | YALI0F30987g | -
DDPA: 3 deoxy D arabino heptulosonate 7 phosphate synthetase | D Erythrose 4 phosphate + H2O + Phosphoenolpyruvate => 2 Dehydro 3 deoxy D arabino heptonate 7 phosphate + Phosphate | cytosol | 4.1.2.15 | YALI0C06952g or YALI0B20020g | -
DHQS: 3 dehydroquinate synthase | 2 Dehydro 3 deoxy D arabino heptonate 7 phosphate => 3 Dehydroquinate + Phosphate | cytosol | 4.2.3.4 | YALI0F12639g | -
DHQTi: 3 dehydroquinate dehydratase irreversible | 3 Dehydroquinate => 3 Dehydroshikimate + H2O | cytosol | 4.2.1.10 | YALI0F12639g | -
SHK3D: shikimate dehydrogenase | 3 Dehydroshikimate + H + Nicotinamide adenine dinucleotide phosphate reduced => NADP+ + Shikimate | cytosol | 1.1.1.25 | YALI0F12639g | -
SHKK: shikimate kinase | ATP + Shikimate => ADP + H + Shikimate 5 phosphate | cytosol | 2.7.1.71 | YALI0F12639g | -
PSCVTi: 3 phosphoshikimate 1 carboxyvinyltransferase irreversible | Phosphoenolpyruvate + Shikimate 5 phosphate => 5 O 1 Carboxyvinyl 3 phosphoshikimate + Phosphate | cytosol | 2.5.1.19 | YALI0F12639g | -
CHORS: chorismate synthase | 5 O 1 Carboxyvinyl 3 phosphoshikimate => chorismate + Phosphate | cytosol | 4.2.3.5 | YALI0D17930g | -
CHORM: chorismate mutase | chorismate => Prephenate | cytosol | 5.4.99.5 | YALI0E17479g | -
PPND: prephenate dehydrogenase | NAD+ + Prephenate => 3 4 Hydroxyphenyl pyruvate + CO2 + Nicotinamide adenine dinucleotide reduced | cytosol | 1.3.1.12 | - | -
34HPPOR: 4 Hydroxyphenylpyruvateoxygen oxidoreductase | 3 4 Hydroxyphenyl pyruvate + O2 => CO2 + Homogentisate | cytosol | 1.13.11.27 | - | -
HGNTOR: Homogentisateoxygen 1 2 oxidoreductase decyclizing | Homogentisate + O2 => 4 Maleylacetoacetate + H | cytosol | 1.13.11.5 | - | -
MACACI: maleylacetoacetate isomerase | 4 Maleylacetoacetate => 4 Fumarylacetoacetate | cytosol | 5.2.1.2 | - | -
FUMAC: fumarylacetoacetase | 4 Fumarylacetoacetate + H2O => Acetoacetate + Fumarate + H | cytosol | 3.7.1.2 | - | -
TYRTA: tyrosine transaminase | 2 Oxoglutarate + L Tyrosine <=> 3 4 Hydroxyphenyl pyruvate + L Glutamate | cytosol | 2.6.1.5 | YALI0E20977g | -
TYRTAi: tyrosine transaminase irreversible | 3 4 Hydroxyphenyl pyruvate + L Glutamate => 2 Oxoglutarate + L Tyrosine | cytosol | 2.6.1.5 | YALI0E20977g or YALI0C05258g | -
PHETA1: phenylalanine transaminase | 2 Oxoglutarate + L Phenylalanine <=> L Glutamate + Phenylpyruvate | cytosol | 2.6.1.58 | YALI0C05258g | -
TYRTRS: tyrosyl tRNA synthetase | ATP + tRNA Tyr + L Tyrosine => AMP + Diphosphate + L Tyrosyl tRNA Tyr | cytosol | 6.1.1.1 | YALI0C15224g | -
PPND2: prephenate dehydrogenase NADP | NADP+ + Prephenate => 3 4 Hydroxyphenyl pyruvate + CO2 + Nicotinamide adenine dinucleotide phosphate reduced | cytosol | 1.3.1.13 | YALI0F17644g | -
PPNDH: prephenate dehydratase | H + Prephenate => CO2 + H2O + Phenylpyruvate | cytosol | 4.2.1.51 | YALI0B17336g | -
DDPAm: 2 deoxy D arabino heptulosonate 7 phosphate synthetase mitochondrial | D Erythrose 4 phosphate + H2O + Phosphoenolpyruvate => 2 Dehydro 3 deoxy D arabino heptonate 7 phosphate + Phosphate | mitochondria | 4.1.2.15 | YALI0B20020g | -
DIAT: diamine transaminase | Acetyl CoA + Spermine => N1 Acetylspermine + CoA + H | cytosol | 2.6.1.29 | - | -
POLYAO2: poylamine oxidase | N1 Acetylspermine + H2O + O2 => N1 Acetylspermidine + 3 Aminopropanal + Hydrogen peroxide | cytosol | 1.5.3.11 | - | -
POLYAO: polyamine oxidase | N1 Acetylspermidine + H2O + O2 => 3 Aminopropanal + N Acetylputrescine + Hydrogen peroxide | cytosol | 1.5.3.11 | - | -
INDPYRD: Indole 3 pyruvate decarboxylase | H + Indolepyruvate <=> CO2 + Indole 3 acetaldehyde | cytosol | 4.1.1.74 | YALI0D06930g | -
ALDD20y: aldehyde dehydrogenase indole 3 acetaldehyde NADP | H2O + Indole 3 acetaldehyde + NADP+ => 2 H + Indole 3 acetate + Nicotinamide adenine dinucleotide phosphate reduced | cytosol | 1.2.1.3 | YALI0C03025g | -
PHETRS: Phenylalanyl tRNA synthetase | ATP + L Phenylalanine + tRNA Phe => AMP + L Phenylalanyl tRNA Phe + Diphosphate | cytosol | 6.1.1.20 | YALI0C18535g and YALI0D16643g and YALI0E22979g | -
PHETRSm: phenylalanyl tRNA synthetase mitochondrial | ATP + L Phenylalanine + tRNA Phe => AMP + L Phenylalanyl tRNA Phe + Diphosphate | mitochondria | 6.1.1.20 | YALI0C18535g and YALI0D16643g and YALI0E22979g | -
SPMDAT1: Spermidine acetyltransferase | Acetyl CoA + Spermidine => N1 Acetylspermidine + CoA + H | cytosol | 2.3.1.57 | - | -
TRPTRSm: Tryptophanyl tRNA synthetase mitochondrial | ATP + tRNA Trp + L Tryptophan => AMP + Diphosphate + L Tryptophanyl tRNA Trp | mitochondria | 6.1.1.2 | YALI0B08943g and YALI0C18425g | -
TYRTAm: tyrosine transaminase mitochondrial | 2 Oxoglutarate + L Tyrosine <=> 3 4 Hydroxyphenyl pyruvate + L Glutamate | mitochondria | 2.6.1.5 | YALI0B02178g | -
TYRTAp: tyrosine transaminase peroxisomal | 2 Oxoglutarate + L Tyrosine <=> 3 4 Hydroxyphenyl pyruvate + L Glutamate | peroxisome | 2.6.1.5 | YALI0F29337g | -
TYRTRSm: tyrosyl tRNA synthetase mitochondrial | ATP + tRNA Tyr + L Tyrosine => AMP + Diphosphate + L Tyrosyl tRNA Tyr | mitochondria | 6.1.1.1 | YALI0E29139g | -
3HAO: 3 hydroxyanthranilate 3 4 dioxygenase | 3 Hydroxyanthranilate + O2 => 2 Amino 3 carboxymuconate semialdehyde + H | cytosol | 1.13.11.6 | YALI0B02852g | -
PCLAD: picolinic acid decarboxylase | 2 Amino 3 carboxymuconate semialdehyde + H => 2 Aminomuconate 6 semialdehyde + CO2 | cytosol | 4.1.1.45 | - | -
AM6SAD: aminomuconate semialdehyde dehydrogenase | 2 Aminomuconate 6 semialdehyde + H2O + NAD+ => 2 Aminomuconate + 2 H + Nicotinamide adenine dinucleotide reduced | cytosol | 1.2.1.32 | - | -
ANPRT: anthranilate phosphoribosyltransferase | Anthranilate + 5 Phospho alpha D ribose 1 diphosphate => Diphosphate + N 5 Phospho D ribosyl anthranilate | cytosol | 2.4.2.18 | YALI0D27170g | -
PRAIi: phosphoribosylanthranilate isomerase irreversible | N 5 Phospho D ribosyl anthranilate => 1 2 Carboxyphenylamino 1 deoxy D ribulose 5 phosphate | cytosol | 5.3.1.24 | YALI0B07667g | -
IGPS: indole 3 glycerol phosphate synthase | 1 2 Carboxyphenylamino 1 deoxy D ribulose 5 phosphate + H => C 3 Indolyl glycerol 3 phosphate + CO2 + H2O | cytosol | 4.1.1.48 | YALI0D11110g | -
TRPS1: tryptophan synthase indoleglycerol phosphate | C 3 Indolyl glycerol 3 phosphate + L Serine => Glyceraldehyde 3 phosphate + H2O + L Tryptophan | cytosol | 4.2.1.20 | YALI0F24893g | -
TRPO2: L Tryptophanoxygen 2 3 oxidoreductase decyclizing | O2 + L Tryptophan => L Formylkynurenine | cytosol | 1.13.11.11 | YALI0F26455g | -
FKYNH: N Formyl L kynurenine amidohydrolase | L Formylkynurenine + H2O => L Kynurenine + Formate + H | cytosol | 3.5.1.9 | - | -
KYN: kynureninase | L Kynurenine + H2O => L Alanine + Anthranilate + H | cytosol | 3.7.1.3 | YALI0B22902g | -
KYN3OX: kynurenine 3 monooxygenase | L Kynurenine + H + Nicotinamide adenine dinucleotide phosphate reduced + O2 => H2O + 3 Hydroxy L kynurenine + NADP+ | cytosol | 1.14.13.9 | YALI0D09867g | -
HKYNH: 3 Hydroxy L kynurenine hydrolase | H2O + 3 Hydroxy L kynurenine => 3 Hydroxyanthranilate + L Alanine | cytosol | 3.7.1.3 | YALI0B22902g | -
TRPTRS: Tryptophanyl tRNA synthetase | ATP + tRNA Trp + L Tryptophan => AMP + Diphosphate + L Tryptophanyl tRNA Trp | cytosol | 6.1.1.2 | YALI0B08943g and YALI0C18425g | -